# Fatty acid metabolism - Ciona intestinalis (yellow sea squirt)
KEGG pathway cin01212
Organism: Ciona intestinalis (yellow sea squirt) (Eukaryotes > Animals > other Chordates > Tunicates)
Projected from a reference pathway through KEGG orthologs, so not all of it need apply to this organism.
Class: Pathway map

Fatty acid biosynthesis, elongation (module M00083, complete in this genome):
1) Acetyl-[acyl-carrier protein] + Malonyl-[acyl-carrier protein] => Acetoacetyl-[acp]. Acetyl-[acyl-carrier protein] + Malonyl-[acyl-carrier protein] <=> Acetoacetyl-[acp] + CO2 + Acyl-carrier protein (R04355, EC 2.3.1.179, 2.3.1.85). Catalysed by fatty acid synthase, animal type: 100181277; 3-oxoacyl-[acyl-carrier-protein] synthase II: 100178841.
2) Acetoacetyl-[acp] => (3R)-3-Hydroxybutanoyl-[acyl-carrier protein]. (3R)-3-Hydroxybutanoyl-[acyl-carrier protein] + NADP+ <=> Acetoacetyl-[acp] + NADPH + H+ (R04533, EC 2.3.1.85). Catalysed by fatty acid synthase, animal type: 100181277.
3) (3R)-3-Hydroxybutanoyl-[acyl-carrier protein] => But-2-enoyl-[acyl-carrier protein]. (3R)-3-Hydroxybutanoyl-[acyl-carrier protein] <=> But-2-enoyl-[acyl-carrier protein] + H2O (R04428, EC 2.3.1.85, 4.2.1.-). Catalysed by fatty acid synthase, animal type: 100181277; 3-hydroxyacyl-thioester dehydratase, animal type: 108949282.
4) But-2-enoyl-[acyl-carrier protein] => Butyryl-[acp]. Butyryl-[acp] + NADP+ <=> But-2-enoyl-[acyl-carrier protein] + NADPH + H+ (R04430, EC 2.3.1.85). Catalysed by fatty acid synthase, animal type: 100181277.
5) Butyryl-[acp] + Malonyl-[acyl-carrier protein] => 3-Oxohexanoyl-[acp]. Butyryl-[acp] + Malonyl-[acyl-carrier protein] <=> 3-Oxohexanoyl-[acp] + CO2 + Acyl-carrier protein (R04952, EC 2.3.1.179, 2.3.1.85). Catalysed by fatty acid synthase, animal type: 100181277; 3-oxoacyl-[acyl-carrier-protein] synthase II: 100178841.
6) 3-Oxohexanoyl-[acp] => (3R)-3-Hydroxyhexanoyl-[acyl-carrier protein]. (3R)-3-Hydroxyhexanoyl-[acyl-carrier protein] + NADP+ <=> 3-Oxohexanoyl-[acp] + NADPH + H+ (R04953, EC 2.3.1.85). Catalysed by fatty acid synthase, animal type: 100181277.
7) (3R)-3-Hydroxyhexanoyl-[acyl-carrier protein] => trans-Hex-2-enoyl-[acp]. (3R)-3-Hydroxyhexanoyl-[acyl-carrier protein] <=> trans-Hex-2-enoyl-[acp] + H2O (R04954, EC 2.3.1.85, 4.2.1.-). Catalysed by fatty acid synthase, animal type: 100181277; 3-hydroxyacyl-thioester dehydratase, animal type: 108949282.
8) trans-Hex-2-enoyl-[acp] => Hexanoyl-[acp]. Hexanoyl-[acp] + NADP+ <=> trans-Hex-2-enoyl-[acp] + NADPH + H+ (R04956, EC 2.3.1.85). Catalysed by fatty acid synthase, animal type: 100181277.
9) Hexanoyl-[acp] + Malonyl-[acyl-carrier protein] => 3-Oxooctanoyl-[acp]. Hexanoyl-[acp] + Malonyl-[acyl-carrier protein] <=> 3-Oxooctanoyl-[acp] + CO2 + Acyl-carrier protein (R04957, EC 2.3.1.179, 2.3.1.85). Catalysed by fatty acid synthase, animal type: 100181277; 3-oxoacyl-[acyl-carrier-protein] synthase II: 100178841.
10) 3-Oxooctanoyl-[acp] => (3R)-3-Hydroxyoctanoyl-[acyl-carrier protein]. (3R)-3-Hydroxyoctanoyl-[acyl-carrier protein] + NADP+ <=> 3-Oxooctanoyl-[acp] + NADPH + H+ (R04536, EC 2.3.1.85). Catalysed by fatty acid synthase, animal type: 100181277.
11) (3R)-3-Hydroxyoctanoyl-[acyl-carrier protein] => trans-Oct-2-enoyl-[acp]. (3R)-3-Hydroxyoctanoyl-[acyl-carrier protein] <=> trans-Oct-2-enoyl-[acp] + H2O (R04537, EC 2.3.1.85, 4.2.1.-). Catalysed by fatty acid synthase, animal type: 100181277; 3-hydroxyacyl-thioester dehydratase, animal type: 108949282.
12) trans-Oct-2-enoyl-[acp] => Octanoyl-[acp]. Octanoyl-[acp] + NADP+ <=> trans-Oct-2-enoyl-[acp] + NADPH + H+ (R04959, EC 2.3.1.85). Catalysed by fatty acid synthase, animal type: 100181277.
13) Octanoyl-[acp] + Malonyl-[acyl-carrier protein] => 3-Oxodecanoyl-[acp]. Octanoyl-[acp] + Malonyl-[acyl-carrier protein] <=> 3-Oxodecanoyl-[acp] + CO2 + Acyl-carrier protein (R04960, EC 2.3.1.179, 2.3.1.85). Catalysed by fatty acid synthase, animal type: 100181277; 3-oxoacyl-[acyl-carrier-protein] synthase II: 100178841.
14) 3-Oxodecanoyl-[acp] => (3R)-3-Hydroxydecanoyl-[acyl-carrier protein]. (3R)-3-Hydroxydecanoyl-[acyl-carrier protein] + NADP+ <=> 3-Oxodecanoyl-[acp] + NADPH (R04534, EC 2.3.1.85). Catalysed by fatty acid synthase, animal type: 100181277.
15) (3R)-3-Hydroxydecanoyl-[acyl-carrier protein] => trans-Dec-2-enoyl-[acp]. (3R)-3-Hydroxydecanoyl-[acyl-carrier protein] <=> trans-Dec-2-enoyl-[acp] + H2O (R04535, EC 2.3.1.85, 4.2.1.-). Catalysed by fatty acid synthase, animal type: 100181277; 3-hydroxyacyl-thioester dehydratase, animal type: 108949282.
16) trans-Dec-2-enoyl-[acp] => Decanoyl-[acp]. Decanoyl-[acp] + NADP+ <=> trans-Dec-2-enoyl-[acp] + NADPH + H+ (R04962, EC 2.3.1.85). Catalysed by fatty acid synthase, animal type: 100181277.
17) Decanoyl-[acp] + Malonyl-[acyl-carrier protein] => 3-Oxododecanoyl-[acp]. Decanoyl-[acp] + Malonyl-[acyl-carrier protein] <=> 3-Oxododecanoyl-[acp] + CO2 + Acyl-carrier protein (R04963, EC 2.3.1.179, 2.3.1.85). Catalysed by fatty acid synthase, animal type: 100181277; 3-oxoacyl-[acyl-carrier-protein] synthase II: 100178841.
18) 3-Oxododecanoyl-[acp] => (3R)-3-Hydroxydodecanoyl-[acyl-carrier protein]. (3R)-3-Hydroxydodecanoyl-[acyl-carrier protein] + NADP+ <=> 3-Oxododecanoyl-[acp] + NADPH + H+ (R04964, EC 2.3.1.85). Catalysed by fatty acid synthase, animal type: 100181277.
19) (3R)-3-Hydroxydodecanoyl-[acyl-carrier protein] => trans-Dodec-2-enoyl-[acp]. (3R)-3-Hydroxydodecanoyl-[acyl-carrier protein] <=> trans-Dodec-2-enoyl-[acp] + H2O (R04965, EC 2.3.1.85, 4.2.1.-). Catalysed by fatty acid synthase, animal type: 100181277; 3-hydroxyacyl-thioester dehydratase, animal type: 108949282.
20) trans-Dodec-2-enoyl-[acp] => Dodecanoyl-[acyl-carrier protein]. Dodecanoyl-[acyl-carrier protein] + NADP+ <=> trans-Dodec-2-enoyl-[acp] + NADPH + H+ (R04725, EC 2.3.1.85). Catalysed by fatty acid synthase, animal type: 100181277.
21) Dodecanoyl-[acyl-carrier protein] + Malonyl-[acyl-carrier protein] => 3-Oxotetradecanoyl-[acp]. Dodecanoyl-[acyl-carrier protein] + Malonyl-[acyl-carrier protein] <=> 3-Oxotetradecanoyl-[acp] + CO2 + Acyl-carrier protein (R04726, EC 2.3.1.179, 2.3.1.85). Catalysed by fatty acid synthase, animal type: 100181277; 3-oxoacyl-[acyl-carrier-protein] synthase II: 100178841.
22) 3-Oxotetradecanoyl-[acp] => (3R)-3-Hydroxytetradecanoyl-[acyl-carrier protein]. (3R)-3-Hydroxytetradecanoyl-[acyl-carrier protein] + NADP+ <=> 3-Oxotetradecanoyl-[acp] + NADPH + H+ (R04566, EC 2.3.1.85). Catalysed by fatty acid synthase, animal type: 100181277.
23) (3R)-3-Hydroxytetradecanoyl-[acyl-carrier protein] => trans-Tetradec-2-enoyl-[acp]. (3R)-3-Hydroxytetradecanoyl-[acyl-carrier protein] <=> trans-Tetradec-2-enoyl-[acp] + H2O (R04568, EC 2.3.1.85, 4.2.1.-). Catalysed by fatty acid synthase, animal type: 100181277; 3-hydroxyacyl-thioester dehydratase, animal type: 108949282.
24) trans-Tetradec-2-enoyl-[acp] => Tetradecanoyl-[acp]. Tetradecanoyl-[acp] + NADP+ <=> trans-Tetradec-2-enoyl-[acp] + NADPH + H+ (R04967, EC 2.3.1.85). Catalysed by fatty acid synthase, animal type: 100181277.
25) Tetradecanoyl-[acp] + Malonyl-[acyl-carrier protein] => 3-Oxohexadecanoyl-[acp]. Tetradecanoyl-[acp] + Malonyl-[acyl-carrier protein] <=> 3-Oxohexadecanoyl-[acp] + CO2 + Acyl-carrier protein (R04968, EC 2.3.1.179, 2.3.1.85). Catalysed by fatty acid synthase, animal type: 100181277; 3-oxoacyl-[acyl-carrier-protein] synthase II: 100178841.
26) 3-Oxohexadecanoyl-[acp] => (3R)-3-Hydroxypalmitoyl-[acyl-carrier protein]. (3R)-3-Hydroxypalmitoyl-[acyl-carrier protein] + NADP+ <=> 3-Oxohexadecanoyl-[acp] + NADPH + H+ (R04543, EC 2.3.1.85). Catalysed by fatty acid synthase, animal type: 100181277.
27) (3R)-3-Hydroxypalmitoyl-[acyl-carrier protein] => trans-Hexadec-2-enoyl-[acp]. (3R)-3-Hydroxypalmitoyl-[acyl-carrier protein] <=> trans-Hexadec-2-enoyl-[acp] + H2O (R04544, EC 2.3.1.85, 4.2.1.-). Catalysed by fatty acid synthase, animal type: 100181277; 3-hydroxyacyl-thioester dehydratase, animal type: 108949282.
28) trans-Hexadec-2-enoyl-[acp] => Hexadecanoyl-[acp]. Hexadecanoyl-[acp] + NADP+ <=> trans-Hexadec-2-enoyl-[acp] + NADPH + H+ (R04970, EC 2.3.1.85). Catalysed by fatty acid synthase, animal type: 100181277.

beta-Oxidation (module M00087, complete in this genome):
1) Palmitoyl-CoA => trans-Hexadec-2-enoyl-CoA. Palmitoyl-CoA + FAD <=> trans-Hexadec-2-enoyl-CoA + FADH2 (R01279, EC 1.3.3.6, 1.3.8.8, 1.3.8.9). Catalysed by acyl-CoA oxidase: 100181154, 100181361, 100186673; long-chain-acyl-CoA dehydrogenase: 100180056; very long chain acyl-CoA dehydrogenase: 100183990.
2) trans-Hexadec-2-enoyl-CoA <=> (S)-3-Hydroxyhexadecanoyl-CoA. (S)-3-Hydroxyhexadecanoyl-CoA <=> trans-Hexadec-2-enoyl-CoA + H2O (R04738, EC 4.2.1.17). Catalysed by enoyl-CoA hydratase: 100186995; enoyl-CoA hydratase / 3-hydroxyacyl-CoA dehydrogenase / 3,2-trans-enoyl-CoA isomerase: 100180564, 100182913; enoyl-CoA hydratase / long-chain 3-hydroxyacyl-CoA dehydrogenase: 100181980.
3) (S)-3-Hydroxyhexadecanoyl-CoA <=> 3-Oxopalmitoyl-CoA. (S)-3-Hydroxyhexadecanoyl-CoA + NAD+ <=> 3-Oxopalmitoyl-CoA + NADH + H+ (R04737, EC 1.1.1.211, 1.1.1.35). Catalysed by 3-hydroxyacyl-CoA dehydrogenase: 100187496; enoyl-CoA hydratase / 3-hydroxyacyl-CoA dehydrogenase / 3,2-trans-enoyl-CoA isomerase: 100180564, 100182913; enoyl-CoA hydratase / long-chain 3-hydroxyacyl-CoA dehydrogenase: 100181980.
4) 3-Oxopalmitoyl-CoA <=> Tetradecanoyl-CoA + Acetyl-CoA. Tetradecanoyl-CoA + Acetyl-CoA <=> CoA + 3-Oxopalmitoyl-CoA (R03991, EC 2.3.1.16). Catalysed by acetyl-CoA acyltransferase 2: 101242316; acetyl-CoA acyltransferase: 100179652.
5) Tetradecanoyl-CoA => trans-Tetradec-2-enoyl-CoA. Tetradecanoyl-CoA + FAD <=> trans-Tetradec-2-enoyl-CoA + FADH2 (R03990, EC 1.3.3.6, 1.3.8.8, 1.3.8.9). Catalysed by acyl-CoA oxidase: 100181154, 100181361, 100186673; long-chain-acyl-CoA dehydrogenase: 100180056; very long chain acyl-CoA dehydrogenase: 100183990.
6) trans-Tetradec-2-enoyl-CoA <=> (S)-3-Hydroxytetradecanoyl-CoA. (S)-3-Hydroxytetradecanoyl-CoA <=> trans-Tetradec-2-enoyl-CoA + H2O (R04740, EC 4.2.1.17). Catalysed by enoyl-CoA hydratase: 100186995; enoyl-CoA hydratase / 3-hydroxyacyl-CoA dehydrogenase / 3,2-trans-enoyl-CoA isomerase: 100180564, 100182913; enoyl-CoA hydratase / long-chain 3-hydroxyacyl-CoA dehydrogenase: 100181980.
7) (S)-3-Hydroxytetradecanoyl-CoA <=> 3-Oxotetradecanoyl-CoA. (S)-3-Hydroxytetradecanoyl-CoA + NAD+ <=> 3-Oxotetradecanoyl-CoA + NADH (R04739, EC 1.1.1.211, 1.1.1.35). Catalysed by 3-hydroxyacyl-CoA dehydrogenase: 100187496; enoyl-CoA hydratase / 3-hydroxyacyl-CoA dehydrogenase / 3,2-trans-enoyl-CoA isomerase: 100180564, 100182913; enoyl-CoA hydratase / long-chain 3-hydroxyacyl-CoA dehydrogenase: 100181980.
8) 3-Oxotetradecanoyl-CoA <=> Lauroyl-CoA + Acetyl-CoA. Lauroyl-CoA + Acetyl-CoA <=> CoA + 3-Oxotetradecanoyl-CoA (R03858, EC 2.3.1.16). Catalysed by acetyl-CoA acyltransferase 2: 101242316; acetyl-CoA acyltransferase: 100179652.
9) Lauroyl-CoA => 2-trans-Dodecenoyl-CoA. Lauroyl-CoA + FAD <=> 2-trans-Dodecenoyl-CoA + FADH2 (R03857, EC 1.3.3.6, 1.3.8.8). Catalysed by acyl-CoA oxidase: 100181154, 100181361, 100186673; long-chain-acyl-CoA dehydrogenase: 100180056.
10) 2-trans-Dodecenoyl-CoA <=> (S)-3-Hydroxydodecanoyl-CoA. (S)-3-Hydroxydodecanoyl-CoA <=> 2-trans-Dodecenoyl-CoA + H2O (R04170, EC 4.2.1.17). Catalysed by enoyl-CoA hydratase: 100186995; enoyl-CoA hydratase / 3-hydroxyacyl-CoA dehydrogenase / 3,2-trans-enoyl-CoA isomerase: 100180564, 100182913; enoyl-CoA hydratase / long-chain 3-hydroxyacyl-CoA dehydrogenase: 100181980.
11) (S)-3-Hydroxydodecanoyl-CoA <=> 3-Oxododecanoyl-CoA. (S)-3-Hydroxydodecanoyl-CoA + NAD+ <=> 3-Oxododecanoyl-CoA + NADH + H+ (R04741, EC 1.1.1.211, 1.1.1.35). Catalysed by 3-hydroxyacyl-CoA dehydrogenase: 100187496; enoyl-CoA hydratase / 3-hydroxyacyl-CoA dehydrogenase / 3,2-trans-enoyl-CoA isomerase: 100180564, 100182913; enoyl-CoA hydratase / long-chain 3-hydroxyacyl-CoA dehydrogenase: 100181980.
12) 3-Oxododecanoyl-CoA <=> Decanoyl-CoA + Acetyl-CoA. Decanoyl-CoA + Acetyl-CoA <=> CoA + 3-Oxododecanoyl-CoA (R04742, EC 2.3.1.16). Catalysed by acetyl-CoA acyltransferase 2: 101242316; acetyl-CoA acyltransferase: 100179652.
13) Decanoyl-CoA => trans-Dec-2-enoyl-CoA. Decanoyl-CoA + FAD <=> trans-Dec-2-enoyl-CoA + FADH2 (R04754, EC 1.3.3.6, 1.3.8.8). Catalysed by acyl-CoA oxidase: 100181154, 100181361, 100186673; long-chain-acyl-CoA dehydrogenase: 100180056.
14) trans-Dec-2-enoyl-CoA <=> (S)-Hydroxydecanoyl-CoA. (S)-Hydroxydecanoyl-CoA <=> trans-Dec-2-enoyl-CoA + H2O (R04744, EC 4.2.1.17). Catalysed by enoyl-CoA hydratase: 100186995; enoyl-CoA hydratase / 3-hydroxyacyl-CoA dehydrogenase / 3,2-trans-enoyl-CoA isomerase: 100180564, 100182913; enoyl-CoA hydratase / long-chain 3-hydroxyacyl-CoA dehydrogenase: 100181980.
15) (S)-Hydroxydecanoyl-CoA <=> 3-Oxodecanoyl-CoA. (S)-Hydroxydecanoyl-CoA + NAD+ <=> 3-Oxodecanoyl-CoA + NADH + H+ (R04743, EC 1.1.1.211, 1.1.1.35). Catalysed by 3-hydroxyacyl-CoA dehydrogenase: 100187496; enoyl-CoA hydratase / 3-hydroxyacyl-CoA dehydrogenase / 3,2-trans-enoyl-CoA isomerase: 100180564, 100182913; enoyl-CoA hydratase / long-chain 3-hydroxyacyl-CoA dehydrogenase: 100181980.
16) 3-Oxodecanoyl-CoA <=> Octanoyl-CoA + Acetyl-CoA. Octanoyl-CoA + Acetyl-CoA <=> CoA + 3-Oxodecanoyl-CoA (R03778, EC 2.3.1.16). Catalysed by acetyl-CoA acyltransferase 2: 101242316; acetyl-CoA acyltransferase: 100179652.
17) Octanoyl-CoA => trans-Oct-2-enoyl-CoA. Octanoyl-CoA + FAD <=> trans-Oct-2-enoyl-CoA + FADH2 (R03777, EC 1.3.3.6, 1.3.8.8). Catalysed by acyl-CoA oxidase: 100181154, 100181361, 100186673; long-chain-acyl-CoA dehydrogenase: 100180056.
18) trans-Oct-2-enoyl-CoA <=> (S)-3-Hydroxyoctanoyl-CoA. (S)-3-Hydroxyoctanoyl-CoA <=> trans-Oct-2-enoyl-CoA + H2O (R04746, EC 4.2.1.17). Catalysed by enoyl-CoA hydratase: 100186995; enoyl-CoA hydratase / 3-hydroxyacyl-CoA dehydrogenase / 3,2-trans-enoyl-CoA isomerase: 100180564, 100182913; enoyl-CoA hydratase / long-chain 3-hydroxyacyl-CoA dehydrogenase: 100181980.
19) (S)-3-Hydroxyoctanoyl-CoA <=> 3-Oxooctanoyl-CoA. (S)-3-Hydroxyoctanoyl-CoA + NAD+ <=> 3-Oxooctanoyl-CoA + NADH + H+ (R04745, EC 1.1.1.211, 1.1.1.35). Catalysed by 3-hydroxyacyl-CoA dehydrogenase: 100187496; enoyl-CoA hydratase / 3-hydroxyacyl-CoA dehydrogenase / 3,2-trans-enoyl-CoA isomerase: 100180564, 100182913; enoyl-CoA hydratase / long-chain 3-hydroxyacyl-CoA dehydrogenase: 100181980.
20) 3-Oxooctanoyl-CoA <=> Hexanoyl-CoA + Acetyl-CoA. Hexanoyl-CoA + Acetyl-CoA <=> CoA + 3-Oxooctanoyl-CoA (R04747, EC 2.3.1.16). Catalysed by acetyl-CoA acyltransferase 2: 101242316; acetyl-CoA acyltransferase: 100179652.
21) Hexanoyl-CoA => trans-Hex-2-enoyl-CoA. Hexanoyl-CoA + FAD <=> trans-Hex-2-enoyl-CoA + FADH2 (R04751, EC 1.3.3.6, 1.3.8.1, 1.3.8.8). Catalysed by acyl-CoA oxidase: 100181154, 100181361, 100186673; butyryl-CoA dehydrogenase: 100175610; long-chain-acyl-CoA dehydrogenase: 100180056.
22) trans-Hex-2-enoyl-CoA <=> (S)-Hydroxyhexanoyl-CoA. (S)-Hydroxyhexanoyl-CoA <=> trans-Hex-2-enoyl-CoA + H2O (R04749, EC 4.2.1.17). Catalysed by enoyl-CoA hydratase: 100186995; enoyl-CoA hydratase / 3-hydroxyacyl-CoA dehydrogenase / 3,2-trans-enoyl-CoA isomerase: 100180564, 100182913; enoyl-CoA hydratase / long-chain 3-hydroxyacyl-CoA dehydrogenase: 100181980.
23) (S)-Hydroxyhexanoyl-CoA <=> 3-Oxohexanoyl-CoA. (S)-Hydroxyhexanoyl-CoA + NAD+ <=> 3-Oxohexanoyl-CoA + NADH + H+ (R04748, EC 1.1.1.211, 1.1.1.35). Catalysed by 3-hydroxyacyl-CoA dehydrogenase: 100187496; enoyl-CoA hydratase / 3-hydroxyacyl-CoA dehydrogenase / 3,2-trans-enoyl-CoA isomerase: 100180564, 100182913; enoyl-CoA hydratase / long-chain 3-hydroxyacyl-CoA dehydrogenase: 100181980.
24) 3-Oxohexanoyl-CoA <=> Butanoyl-CoA + Acetyl-CoA. Acetyl-CoA + Butanoyl-CoA <=> CoA + 3-Oxohexanoyl-CoA (R01177, EC 2.3.1.16, 2.3.1.9). Catalysed by acetyl-CoA C-acetyltransferase: 100177845; acetyl-CoA acyltransferase 2: 101242316; acetyl-CoA acyltransferase: 100179652.
25) Butanoyl-CoA <=> Crotonoyl-CoA. Butanoyl-CoA + FAD <=> FADH2 + Crotonoyl-CoA (R01175, EC 1.3.3.6, 1.3.8.1). Catalysed by acyl-CoA oxidase: 100181154, 100181361, 100186673; butyryl-CoA dehydrogenase: 100175610.
26) Crotonoyl-CoA <=> (S)-3-Hydroxybutanoyl-CoA. (S)-3-Hydroxybutanoyl-CoA <=> Crotonoyl-CoA + H2O (R03026, EC 4.2.1.17). Catalysed by enoyl-CoA hydratase: 100186995; enoyl-CoA hydratase / 3-hydroxyacyl-CoA dehydrogenase / 3,2-trans-enoyl-CoA isomerase: 100180564, 100182913; enoyl-CoA hydratase / long-chain 3-hydroxyacyl-CoA dehydrogenase: 100181980.
27) (S)-3-Hydroxybutanoyl-CoA <=> Acetoacetyl-CoA. (S)-3-Hydroxybutanoyl-CoA + NAD+ <=> Acetoacetyl-CoA + NADH + H+ (R01975, EC 1.1.1.35). Catalysed by 3-hydroxyacyl-CoA dehydrogenase: 100187496; enoyl-CoA hydratase / 3-hydroxyacyl-CoA dehydrogenase / 3,2-trans-enoyl-CoA isomerase: 100180564, 100182913.
28) Acetoacetyl-CoA <=> Acetyl-CoA. 2 Acetyl-CoA <=> CoA + Acetoacetyl-CoA (R00238, EC 2.3.1.16, 2.3.1.9). Catalysed by acetyl-CoA C-acetyltransferase: 100177845; acetyl-CoA acyltransferase 2: 101242316; acetyl-CoA acyltransferase: 100179652.

beta-Oxidation, peroxisome, VLCFA (module M00861, complete in this genome):
1) (6Z,9Z,12Z,15Z,18Z,21Z)-Tetracosahexaenoyl-CoA => (2E,6Z,9Z,12Z,15Z,18Z,21Z)-Tetracosaheptaenoyl-CoA. (6Z,9Z,12Z,15Z,18Z,21Z)-Tetracosahexaenoyl-CoA + Oxygen <=> (2E,6Z,9Z,12Z,15Z,18Z,21Z)-Tetracosaheptaenoyl-CoA + Hydrogen peroxide (R07934, EC 1.3.3.6). Catalysed by acyl-CoA oxidase: 100181154, 100181361, 100186673.
2) (2E,6Z,9Z,12Z,15Z,18Z,21Z)-Tetracosaheptaenoyl-CoA => (3R,6Z,9Z,12Z,15Z,18Z,21Z)-3-Hydroxytetracosahexaenoyl-CoA. (3R,6Z,9Z,12Z,15Z,18Z,21Z)-3-Hydroxytetracosahexaenoyl-CoA <=> (2E,6Z,9Z,12Z,15Z,18Z,21Z)-Tetracosaheptaenoyl-CoA + H2O (R07935, EC 4.2.1.119). Catalysed by (3R)-3-hydroxyacyl-CoA dehydrogenase / 3a,7a,12a-trihydroxy-5b-cholest-24-enoyl-CoA hydratase / enoyl-CoA hydratase 2: 100187421.
3) (3R,6Z,9Z,12Z,15Z,18Z,21Z)-3-Hydroxytetracosahexaenoyl-CoA => (6Z,9Z,12Z,15Z,18Z,21Z)-3-Oxotetracosahexaenoyl-CoA. (3R,6Z,9Z,12Z,15Z,18Z,21Z)-3-Hydroxytetracosahexaenoyl-CoA + NAD+ <=> (6Z,9Z,12Z,15Z,18Z,21Z)-3-Oxotetracosahexaenoyl-CoA + NADH + H+ (R07936, EC 1.1.1.-). Catalysed by (3R)-3-hydroxyacyl-CoA dehydrogenase / 3a,7a,12a-trihydroxy-5b-cholest-24-enoyl-CoA hydratase / enoyl-CoA hydratase 2: 100187421.
4) (6Z,9Z,12Z,15Z,18Z,21Z)-3-Oxotetracosahexaenoyl-CoA => (4Z,7Z,10Z,13Z,16Z,19Z)-Docosahexaenoyl-CoA. (4Z,7Z,10Z,13Z,16Z,19Z)-Docosahexaenoyl-CoA + Acetyl-CoA <=> CoA + (6Z,9Z,12Z,15Z,18Z,21Z)-3-Oxotetracosahexaenoyl-CoA (R07937, EC 2.3.1.176). Catalysed by sterol carrier protein 2: 100177613, 100180698.
5) New starting compound: (6Z,9Z,12Z,15Z,18Z)-Tetracosapentaenoyl-CoA => (2E,6Z,9Z,12Z,15Z,18Z)-Tetracosahexaenoyl-CoA. (6Z,9Z,12Z,15Z,18Z)-Tetracosapentaenoyl-CoA + Oxygen <=> (2E,6Z,9Z,12Z,15Z,18Z)-Tetracosahexaenoyl-CoA + Hydrogen peroxide (R07950, EC 1.3.3.6). Catalysed by acyl-CoA oxidase: 100181154, 100181361, 100186673.
6) (2E,6Z,9Z,12Z,15Z,18Z)-Tetracosahexaenoyl-CoA => (3R,6Z,9Z,12Z,15Z,18Z)-3-Hydroxytetracosapentaenoyl-CoA. (3R,6Z,9Z,12Z,15Z,18Z)-3-Hydroxytetracosapentaenoyl-CoA <=> (2E,6Z,9Z,12Z,15Z,18Z)-Tetracosahexaenoyl-CoA + H2O (R07951, EC 4.2.1.119). Catalysed by (3R)-3-hydroxyacyl-CoA dehydrogenase / 3a,7a,12a-trihydroxy-5b-cholest-24-enoyl-CoA hydratase / enoyl-CoA hydratase 2: 100187421.
7) (3R,6Z,9Z,12Z,15Z,18Z)-3-Hydroxytetracosapentaenoyl-CoA => (6Z,9Z,12Z,15Z,18Z)-3-Oxotetracosapentaenoyl-CoA. (3R,6Z,9Z,12Z,15Z,18Z)-3-Hydroxytetracosapentaenoyl-CoA + NAD+ <=> (6Z,9Z,12Z,15Z,18Z)-3-Oxotetracosapentaenoyl-CoA + NADH + H+ (R07952, EC 1.1.1.-). Catalysed by (3R)-3-hydroxyacyl-CoA dehydrogenase / 3a,7a,12a-trihydroxy-5b-cholest-24-enoyl-CoA hydratase / enoyl-CoA hydratase 2: 100187421.
8) (6Z,9Z,12Z,15Z,18Z)-3-Oxotetracosapentaenoyl-CoA => (4Z,7Z,10Z,13Z,16Z)-Docosapentaenoyl-CoA. (4Z,7Z,10Z,13Z,16Z)-Docosapentaenoyl-CoA + Acetyl-CoA <=> CoA + (6Z,9Z,12Z,15Z,18Z)-3-Oxotetracosapentaenoyl-CoA (R07953, EC 2.3.1.176). Catalysed by sterol carrier protein 2: 100177613, 100180698.

Fatty acid biosynthesis, initiation (module M00082, complete in this genome):
1) Acetyl-CoA => Malonyl-CoA. ATP + Acetyl-CoA + HCO3- <=> ADP + Orthophosphate + Malonyl-CoA (R00742, EC 6.4.1.2). Catalysed by acetyl-CoA carboxylase / biotin carboxylase 1: 100184805.
2) Malonyl-CoA => Malonyl-[acyl-carrier protein]. Malonyl-CoA + Acyl-carrier protein <=> CoA + Malonyl-[acyl-carrier protein] (R01626, EC 2.3.1.39, 2.3.1.85). Catalysed by [acyl-carrier-protein] S-malonyltransferase: 100178149; fatty acid synthase, animal type: 100181277.
3) From the substrate of step 1: Acetyl-CoA => Acetyl-[acyl-carrier protein]. Acetyl-CoA + Acyl-carrier protein <=> CoA + Acetyl-[acyl-carrier protein] (R01624, EC 2.3.1.85). Catalysed by fatty acid synthase, animal type: 100181277.
4) Acetyl-[acyl-carrier protein] + Malonyl-[acyl-carrier protein] => Acetoacetyl-[acp]. Reaction R04355 (100181277, 100178841), as in step 1 of module M00083.

Further reactions:
Hexadecanoic acid => Palmitoyl-CoA. ATP + Hexadecanoic acid + CoA <=> AMP + Palmitoyl-CoA + Diphosphate (R01280, EC 6.2.1.3). Catalysed by long-chain-fatty-acid---CoA ligase: 100175746, 100185939.
Hexadecanoyl-[acp] => Hexadecanoic acid. Hexadecanoyl-[acp] + H2O <=> Acyl-carrier protein + Hexadecanoic acid (R01706, EC 2.3.1.85). Catalysed by fatty acid synthase, animal type: 100181277.
Hexadecanoyl-[acp] => 3-Oxostearoyl-[acp]. Hexadecanoyl-[acp] + Malonyl-[acyl-carrier protein] <=> 3-Oxostearoyl-[acp] + Acyl-carrier protein + CO2 (R07762, EC 2.3.1.179, 2.3.1.199). Catalysed by 3-oxoacyl-[acyl-carrier-protein] synthase II: 100178841; elongation of very long chain fatty acids protein 6: 100182900, 100184118.
Palmitoyl-CoA => Hexadecanoic acid. Palmitoyl-CoA + H2O <=> CoA + Hexadecanoic acid (R01274, EC 3.1.2.22). Catalysed by palmitoyl-protein thioesterase: 100177362, 100183454.
Palmitoyl-CoA => 3-Oxostearoyl-CoA. Malonyl-CoA + Palmitoyl-CoA <=> 3-Oxostearoyl-CoA + CoA + CO2 (R07758, EC 2.3.1.199). Catalysed by elongation of very long chain fatty acids protein 6: 100182900, 100184118.
3-Oxostearoyl-CoA => 3-Hydroxyoctadecanoyl-CoA. 3-Oxostearoyl-CoA + NADPH + H+ <=> 3-Hydroxyoctadecanoyl-CoA + NADP+ (R07759, EC 1.1.1.330). Catalysed by 17beta-estradiol 17-dehydrogenase / very-long-chain 3-oxoacyl-CoA reductase: 100175026, 100176329, 445663.
3-Hydroxyoctadecanoyl-CoA => (2E)-Octadecenoyl-CoA. 3-Hydroxyoctadecanoyl-CoA <=> (2E)-Octadecenoyl-CoA + H2O (R07760, EC 4.2.1.134). Catalysed by very-long-chain (3R)-3-hydroxyacyl-CoA dehydratase: 100175762, 100184399.
(2E)-Octadecenoyl-CoA => Stearoyl-CoA. (2E)-Octadecenoyl-CoA + NADPH + H+ <=> Stearoyl-CoA + NADP+ (R07761, EC 1.3.1.93). Catalysed by very-long-chain enoyl-CoA reductase: 100183960.
Links Stearoyl-CoA and Oleoyl-CoA. Stearoyl-CoA + 2 Ferrocytochrome b5 + Oxygen + 2 H+ <=> Oleoyl-CoA + 2 Ferricytochrome b5 + 2 H2O (R02222, EC 1.14.19.1). Catalysed by stearoyl-CoA desaturase (Delta-9 desaturase): 100185641.
L-Palmitoylcarnitine => Palmitoyl-CoA. Palmitoyl-CoA + L-Carnitine <=> CoA + L-Palmitoylcarnitine (R01923, EC 2.3.1.21). Catalysed by carnitine O-palmitoyltransferase 1, liver isoform: 100175546, 100183250, 100186654; carnitine O-palmitoyltransferase 2: 100184443.
Malonate => Malonyl-CoA. ATP + Malonate + CoA <=> AMP + Diphosphate + Malonyl-CoA (R12300, EC 6.2.1.76, 6.2.1.-). Catalysed by malonyl-CoA/methylmalonyl-CoA synthetase: 100175199.

Other genes on the map:
100176701: elongation of very long chain fatty acids protein 4-like [K10249; EC 2.3.1.199]
100182495: elongation of very long chain fatty acids protein 4-like isoform X3 [K10249; EC 2.3.1.199]
100186020: elongation of very long chain fatty acids protein 4 isoform X2 [K10249; EC 2.3.1.199]
elo (619277): polyunsaturated fatty acid elongase [K10249; EC 2.3.1.199]
100184237: elongation of very long chain fatty acids protein 7-like [K10250; EC 2.3.1.199]
100184861: estradiol 17-beta-dehydrogenase 8-like [K13370; EC 1.1.1.62, 1.1.1.239]

Modules complete in this genome:
beta-Oxidation, acyl-CoA synthesis (M00086)
Fatty acid elongation in endoplasmic reticulum (M00415)
Fatty acid biosynthesis, initiation (M00082)
Fatty acid biosynthesis, elongation (M00083)
beta-Oxidation (M00087)
beta-Oxidation, peroxisome, VLCFA (M00861)

Related pathways:
Citrate cycle (TCA cycle)
